alpha-Linolenic acid metabolism in Staphylococcus aureus (strain Mu50 / ATCC 700699)
Subsystem of Path2Models BMID000000141501, a genome-scale metabolic model of Staphylococcus aureus (strain Mu50 / ATCC 700699). It holds 3 reactions and 1 gene.
The model assigns no subsystems; reactions are grouped by the KEGG pathway of their KEGG reaction, so a group may be only a fragment of its pathway. Arrows are two-way because the pipeline did not curate directions.

reaction | equation | compartment | EC | gene rule | PMID
MNXR17658_i: R07899 | CoA + OPC4-3-ketoacyl-CoA <-> acetyl-CoA(4-) + jasmonoyl-CoA | intracellular | 2.3.1.16 | SAV0231 | -
MNXR17654_i: R07895 | CoA + OPC6-3-ketoacyl-CoA <-> acetyl-CoA(4-) + OPC4-CoA | intracellular | 2.3.1.16 | SAV0231 | -
MNXR17650_i: R07891 | CoA + OPC8-3-ketoacyl-CoA <-> acetyl-CoA(4-) + OPC6-CoA | intracellular | 2.3.1.16 | SAV0231 | -